Pathway: Biosynthesis of secondary metabolites - Monomorium pharaonis (pharaoh ant) (part 1 of 2)
KEGG pathway mpha01110
Organism: Monomorium pharaonis (pharaoh ant) (Eukaryotes > Animals > Insects > Hymenoptera)
Projected from a reference pathway through KEGG orthologs, so not all of it need apply to this organism.
Class: Pathway map

Heme biosynthesis, animals and fungi, glycine => heme (module M00868, complete in this genome)
1) Glycine <=> 5-Aminolevulinate. Succinyl-CoA + Glycine <=> 5-Aminolevulinate + CoA + CO2 (R00830, EC 2.3.1.37). Catalysed by 5-aminolevulinate synthase: Alas (105828733).
2) 5-Aminolevulinate <=> Porphobilinogen. 2 5-Aminolevulinate <=> Porphobilinogen + 2 H2O (R00036, EC 4.2.1.24). Catalysed by porphobilinogen synthase: Pbgs (105830819).
3) Porphobilinogen <=> Hydroxymethylbilane. 4 Porphobilinogen + H2O <=> Hydroxymethylbilane + 4 Ammonia (R00084, EC 2.5.1.61). Catalysed by hydroxymethylbilane synthase: l(3)02640 (105839004).
4) Hydroxymethylbilane <=> Uroporphyrinogen III. Hydroxymethylbilane <=> Uroporphyrinogen III + H2O (R03165, EC 4.2.1.75). Catalysed by uroporphyrinogen-III synthase: Uros1 (105835182).
5) Uroporphyrinogen III <=> Coproporphyrinogen III. Uroporphyrinogen III <=> Coproporphyrinogen III + 4 CO2 (R03197, EC 4.1.1.37). Catalysed by uroporphyrinogen decarboxylase: Urod (105838500).
6) Coproporphyrinogen III <=> Protoporphyrinogen IX. Coproporphyrinogen III + Oxygen <=> Protoporphyrinogen IX + 2 CO2 + 2 H2O (R03220, EC 1.3.3.3). Catalysed by coproporphyrinogen III oxidase: Coprox (105838426).
7) Protoporphyrinogen IX <=> Protoporphyrin. Protoporphyrinogen IX + 3 Oxygen <=> Protoporphyrin + 3 Hydrogen peroxide (R03222, EC 1.3.3.4). Catalysed by protoporphyrinogen/coproporphyrinogen III oxidase: Ppox (105830616).
8) Protoporphyrin <=> Heme. Protoporphyrin + Fe2+ <=> Heme + 2 H+ (R00310, EC 4.98.1.1). Catalysed by protoporphyrin/coproporphyrin ferrochelatase: FeCH (105830014).

C5 isoprenoid biosynthesis, mevalonate pathway (module M00095, complete in this genome)
1) Acetyl-CoA <=> Acetoacetyl-CoA. 2 Acetyl-CoA <=> CoA + Acetoacetyl-CoA (R00238, EC 2.3.1.16, 2.3.1.9). Catalysed by acetyl-CoA C-acetyltransferase: Acat2 (105833300), Acat1 (105840362); acetyl-CoA acyltransferase 2: yip2 (105828320); acetyl-CoA acyltransferase: Mtpbeta (105832878).
2) Acetoacetyl-CoA + Acetyl-CoA <=> (S)-3-Hydroxy-3-methylglutaryl-CoA. (S)-3-Hydroxy-3-methylglutaryl-CoA + CoA <=> Acetyl-CoA + H2O + Acetoacetyl-CoA (R01978, EC 2.3.3.10). Catalysed by hydroxymethylglutaryl-CoA synthase: Hmgs (105839914).
3) (S)-3-Hydroxy-3-methylglutaryl-CoA <=> (R)-Mevalonate. (R)-Mevalonate + CoA + 2 NADP+ <=> (S)-3-Hydroxy-3-methylglutaryl-CoA + 2 NADPH + 2 H+ (R02082, EC 1.1.1.34). Catalysed by hydroxymethylglutaryl-CoA reductase (NADPH): Hmgcr (105831385).
4) (R)-Mevalonate <=> (R)-5-Phosphomevalonate. ATP + (R)-Mevalonate <=> ADP + (R)-5-Phosphomevalonate (R02245, EC 2.7.1.36). Catalysed by mevalonate kinase: 105836044, 118646647, 118646723.
5) (R)-5-Phosphomevalonate <=> (R)-5-Diphosphomevalonate. ATP + (R)-5-Phosphomevalonate <=> ADP + (R)-5-Diphosphomevalonate (R03245, EC 2.7.4.2). Catalysed by phosphomevalonate kinase: Pmvk (105833397).
6) (R)-5-Diphosphomevalonate <=> Isopentenyl diphosphate. ATP + (R)-5-Diphosphomevalonate <=> ADP + Orthophosphate + Isopentenyl diphosphate + CO2 (R01121, EC 4.1.1.33). Catalysed by diphosphomevalonate decarboxylase: Mvd (105839295).
7) Isopentenyl diphosphate <=> Dimethylallyl diphosphate (R01123, EC 5.3.3.2). Catalysed by isopentenyl-diphosphate Delta-isomerase: 105827848, 118644158, 118646724, 118646725.

C10-C20 isoprenoid biosynthesis, non-plant eukaryotes (module M00367, complete in this genome)
1) Dimethylallyl diphosphate + Isopentenyl diphosphate <=> Geranyl diphosphate. Dimethylallyl diphosphate + Isopentenyl diphosphate <=> Diphosphate + Geranyl diphosphate (R01658, EC 2.5.1.1). Catalysed by farnesyl diphosphate synthase: 105827810, 105829556, 105829557, 105836102, 105837340, 105838924, 105839632, 118645055, 118645262, 118646160, 118646161, 118647184; geranylgeranyl diphosphate synthase, type III: 105833122, qm (105833129).
2) Geranyl diphosphate + Isopentenyl diphosphate <=> trans,trans-Farnesyl diphosphate. Geranyl diphosphate + Isopentenyl diphosphate <=> Diphosphate + trans,trans-Farnesyl diphosphate (R02003, EC 2.5.1.10). Catalysed by farnesyl diphosphate synthase: 105827810, 105829556, 105829557, 105836102, 105837340, 105838924, 105839632, 118645055, 118645262, 118646160, 118646161, 118647184; geranylgeranyl diphosphate synthase, type III: 105833122, qm.
3) trans,trans-Farnesyl diphosphate + Isopentenyl diphosphate <=> Geranylgeranyl diphosphate. trans,trans-Farnesyl diphosphate + Isopentenyl diphosphate <=> Diphosphate + Geranylgeranyl diphosphate (R02061, EC 2.5.1.29). Catalysed by geranylgeranyl diphosphate synthase, type III: 105833122, qm.

Photorespiration (module M00532, partly present)
1) D-Ribulose 1,5-bisphosphate <=> 2-Phosphoglycolate + 3-Phospho-D-glycerate. Reaction R03140. No gene is listed for this step.
2) 2-Phosphoglycolate <=> Glycolate. 2-Phosphoglycolate + H2O <=> Glycolate + Orthophosphate (R01334, EC 3.1.3.18). Catalysed by phosphoglycolate phosphatase: 105839227.
3) Glycolate + Oxygen <=> Glyoxylate + Hydrogen peroxide (R00475, EC 1.1.3.15). Catalysed by (S)-2-hydroxy-acid oxidase: Hao (105832119).
4) Hydrogen peroxide <=> Oxygen. 2 Hydrogen peroxide <=> Oxygen + 2 H2O (R00009, EC 1.11.1.6). Catalysed by catalase: Cat (105838933).
5) From the product of step 3: Glyoxylate + L-Glutamate <=> 2-Oxoglutarate + Glycine. Glycine + 2-Oxoglutarate <=> Glyoxylate + L-Glutamate (R00372, EC 2.6.1.44). Catalysed by alanine-glyoxylate transaminase / serine-glyoxylate transaminase / serine-pyruvate transaminase: Agxt (105834639).
  Alternative to step 5: Glyoxylate => Glycine. L-Alanine + Glyoxylate <=> Pyruvate + Glycine (R00369, EC 2.6.1.44). Catalysed by alanine-glyoxylate transaminase / serine-glyoxylate transaminase / serine-pyruvate transaminase: Agxt.
6) Glycine <=> L-Serine. 5,10-Methylenetetrahydrofolate + Glycine + H2O <=> Tetrahydrofolate + L-Serine (R00945, EC 2.1.2.1). Catalysed by glycine hydroxymethyltransferase: Shmt (105830150).
7) L-Serine + Glyoxylate <=> Hydroxypyruvate + Glycine (R00588, EC 2.6.1.45). Catalysed by alanine-glyoxylate transaminase / serine-glyoxylate transaminase / serine-pyruvate transaminase: Agxt.
8) Hydroxypyruvate <=> D-Glycerate. D-Glycerate + NAD+ <=> Hydroxypyruvate + NADH + H+ (R01388, EC 1.1.1.81). Catalysed by glyoxylate/hydroxypyruvate reductase: 105833190, 105834561, 105835621, 105835848. Alternatively: D-Glycerate + NADP+ <=> Hydroxypyruvate + NADPH + H+ (R01392, EC 1.1.1.79, 1.1.1.81). Catalysed by glyoxylate/hydroxypyruvate reductase: 105833190, 105834561, 105835621, 105835848.
9) D-Glycerate <=> 3-Phospho-D-glycerate. Reaction R01514. No gene is listed for this step.
10) From the product of step 7: Glycine <=> Ammonia. Glycine + Tetrahydrofolate + NAD+ <=> 5,10-Methylenetetrahydrofolate + Ammonia + CO2 + NADH + H+ (R01221, EC 1.4.1.27). Catalysed by glycine cleavage system P protein (glycine dehydrogenase): 105830264; dihydrolipoyl dehydrogenase: 105833011; glycine cleavage system T protein (aminomethyltransferase): 105831786; glycine cleavage system H protein: ppl (105839135).

Glyoxylate cycle (module M00012, partly present)
1) Acetyl-CoA + Oxaloacetate <=> Citrate. Citrate + CoA <=> Acetyl-CoA + H2O + Oxaloacetate (R00351, EC 2.3.3.1). Catalysed by citrate synthase: 105831212, kdn (105834266).
2) Citrate <=> cis-Aconitate. Citrate <=> cis-Aconitate + H2O (R01325, EC 4.2.1.3). Catalysed by aconitate hydratase: 105835362, 105838981.
3) cis-Aconitate <=> Isocitrate. Isocitrate <=> cis-Aconitate + H2O (R01900, EC 4.2.1.3). Catalysed by aconitate hydratase: 105835362, 105838981.
4) Isocitrate <=> Glyoxylate. Reaction R00479. No gene is listed for this step.
5) Acetyl-CoA + Glyoxylate => (S)-Malate. Reaction R00472 or R00473 then R10612. No gene is listed for this step.
6) (S)-Malate <=> Oxaloacetate. (S)-Malate + NAD+ <=> Oxaloacetate + NADH + H+ (R00342, EC 1.1.1.37). Catalysed by malate dehydrogenase: Mdh1 (105838367); malate dehydrogenase: 105837035, Mdh2 (105837450).

Further reactions
  4,4-Dimethyl-5alpha-cholesta-8,14,24-trien-3beta-ol <=> 14-Demethyllanosterol. 14-Demethyllanosterol + NADP+ <=> 4,4-Dimethyl-5alpha-cholesta-8,14,24-trien-3beta-ol + NADPH + H+ (R05639, EC 1.3.1.70). Catalysed by Delta14-sterol reductase (lamin-B receptor): LBR (105836173).
  OPC8-CoA <=> trans-2-Enoyl-OPC8-CoA. OPC8-CoA + FAD <=> trans-2-Enoyl-OPC8-CoA + FADH2 (R07888, EC 1.3.3.6). Catalysed by acyl-CoA oxidase: 105831967, 105834875, 105838107, 118644077.
  OPC6-CoA <=> trans-2-Enoyl-OPC6-CoA. OPC6-CoA + FAD <=> trans-2-Enoyl-OPC6-CoA + FADH2 (R07892, EC 1.3.3.6). Catalysed by acyl-CoA oxidase: 105831967, 105834875, 105838107, 118644077.
  OPC4-CoA <=> trans-2-Enoyl-OPC4-CoA. OPC4-CoA + FAD <=> trans-2-Enoyl-OPC4-CoA + FADH2 (R07896, EC 1.3.3.6). Catalysed by acyl-CoA oxidase: 105831967, 105834875, 105838107, 118644077.
  4-Coumarate <=> p-Coumaroyl-CoA. ATP + 4-Coumarate + CoA <=> AMP + Diphosphate + p-Coumaroyl-CoA (R01616, EC 6.2.1.12). Catalysed by 4-coumarate--CoA ligase: 105828258, 105828535, 105828536, 105829006, 105829101, 105829323, 105830778, 105830977, 105832226, 105834305, 105834306, 105834885, 105837550, 105837631, 105838027, 105838028, 105838029.
  3-Methyl-2-oxobutanoic acid <=> L-Valine. L-Valine + 2-Oxoglutarate <=> 3-Methyl-2-oxobutanoic acid + L-Glutamate (R01214, EC 2.6.1.42). Catalysed by branched-chain amino acid aminotransferase: Bcat (105834878).
  (S)-3-Methyl-2-oxopentanoic acid <=> L-Isoleucine. L-Isoleucine + 2-Oxoglutarate <=> (S)-3-Methyl-2-oxopentanoic acid + L-Glutamate (R02199, EC 2.6.1.42). Catalysed by branched-chain amino acid aminotransferase: Bcat.
  L-Glutamate <=> L-Glutamyl-tRNA(Glu). tRNA(Glu) + L-Glutamate + ATP <=> L-Glutamyl-tRNA(Glu) + Diphosphate + AMP (R05578, EC 6.1.1.17). Catalysed by glutamyl-tRNA synthetase: GluRS-m (105829091); bifunctional glutamyl/prolyl-tRNA synthetase: GluProRS (105834741).
  Riboflavin <=> FMN. ATP + Riboflavin <=> ADP + FMN (R00549, EC 2.7.1.26). Catalysed by riboflavin kinase: Rfk (105832764).
  FMN <=> FAD. ATP + FMN <=> Diphosphate + FAD (R00161, EC 2.7.7.2). Catalysed by FAD synthetase: 105837097.
  4-Hydroxybenzoate + all-trans-Polyprenyl diphosphate <=> 4-Hydroxy-3-polyprenylbenzoate. all-trans-Polyprenyl diphosphate + 4-Hydroxybenzoate <=> 4-Hydroxy-3-polyprenylbenzoate + Diphosphate (R05000, EC 2.5.1.39). Catalysed by 4-hydroxybenzoate polyprenyltransferase: Coq2 (105833269).
  2-Methoxy-6-all-trans-polyprenyl-1,4-benzoquinol <=> 5-Methoxy-2-methyl-3-(all-trans-polyprenyl)benzene-1,4-diol. S-Adenosyl-L-methionine + 2-Methoxy-6-all-trans-polyprenyl-1,4-benzoquinol <=> S-Adenosyl-L-homocysteine + 5-Methoxy-2-methyl-3-(all-trans-polyprenyl)benzene-1,4-diol (R09737, EC 2.1.1.201). Catalysed by 2-methoxy-6-polyprenyl-1,4-benzoquinol methylase: Coq5 (105832364).
  5-Methoxy-2-methyl-3-(all-trans-polyprenyl)benzene-1,4-diol <=> 3-Demethylubiquinol. 5-Methoxy-2-methyl-3-(all-trans-polyprenyl)benzene-1,4-diol + Reduced acceptor + Oxygen <=> 3-Demethylubiquinol + Acceptor + H2O (R12067, EC 1.14.99.60). Catalysed by 3-demethoxyubiquinol 3-hydroxylase: Coq7 (105828708).
  D-Fructose 6-phosphate <=> D-Mannose 6-phosphate. D-Mannose 6-phosphate <=> D-Fructose 6-phosphate (R00772, EC 5.3.1.8). Catalysed by mannose-6-phosphate isomerase: Mpi (105831422).
  D-Mannose 6-phosphate <=> D-Mannose 1-phosphate (R01818, EC 5.4.2.8). Catalysed by phosphomannomutase: Pmm2 (105835777).
  D-Mannose 1-phosphate <=> GDP-mannose. GTP + D-Mannose 1-phosphate <=> Diphosphate + GDP-mannose (R00885, EC 2.7.7.13). Catalysed by mannose-1-phosphate guanylyltransferase: Gmppb (105828447), Gmppa (105829374).
  L-Methionine <=> S-Adenosyl-L-methionine. Orthophosphate + Diphosphate + S-Adenosyl-L-methionine <=> ATP + L-Methionine + H2O (R00177, EC 2.5.1.6). Catalysed by S-adenosylmethionine synthetase: Sam-S (105831902), 118648771.
  L-Tryptophan <=> Tryptamine. L-Tryptophan <=> Tryptamine + CO2 (R00685, EC 4.1.1.105, 4.1.1.28). Catalysed by aromatic-L-amino-acid/L-tryptophan decarboxylase: 105829430, Ddc (105839334).
  Amylose <=> Starch (R02110, EC 2.4.1.18). Catalysed by 1,4-alpha-glucan branching enzyme: AGBE (105834424).
  Ammonia <=> L-Glutamine. ATP + L-Glutamate + Ammonia <=> ADP + Orthophosphate + L-Glutamine (R00253, EC 6.3.1.2). Catalysed by glutamine synthetase: Gs2 (105838474), 105840526.
  L-Glutamine <=> Carbamoyl phosphate. 2 ATP + L-Glutamine + HCO3- + H2O <=> 2 ADP + Orthophosphate + L-Glutamate + Carbamoyl phosphate (R00575, EC 6.3.5.5). Catalysed by carbamoyl-phosphate synthase / aspartate carbamoyltransferase / dihydroorotase: rudimentary (105840778).
  L-Aspartate <=> beta-Alanine. L-Aspartate <=> beta-Alanine + CO2 (R00489, EC 4.1.1.11, 4.1.1.15). Catalysed by glutamate decarboxylase: Gad1 (105838651); sulfinoalanine decarboxylase / aspartate 1-decarboxylase: 105833027, black (105836112).
  Phenylpyruvate <=> L-Phenylalanine. L-Phenylalanine + 2-Oxoglutarate <=> Phenylpyruvate + L-Glutamate (R00694, EC 2.6.1.1, 2.6.1.5). Catalysed by tyrosine aminotransferase: Tat (105829492), 118648053; aspartate aminotransferase, cytoplasmic: Got1 (105834039); aspartate aminotransferase, mitochondrial: Got2 (105834729).
  trans,trans-Farnesyl diphosphate <=> ditrans,polycis-Polyprenyl diphosphate. trans,trans-Farnesyl diphosphate + n Isopentenyl diphosphate <=> ditrans,polycis-Polyprenyl diphosphate + n Diphosphate (R05556, EC 2.5.1.87). Catalysed by ditrans,polycis-polyprenyl diphosphate synthase: 105837734, 105840922, Dhdds (105840923), 118645064, 118645126, 118645204, 118648738; dehydrodolichyl diphosphate syntase complex subunit NUS1: Tango14 (105837809).
  trans,trans-Farnesyl diphosphate <=> all-trans-Decaprenyl diphosphate. trans,trans-Farnesyl diphosphate + 7 Isopentenyl diphosphate <=> all-trans-Decaprenyl diphosphate + 7 Diphosphate (R09249, EC 2.5.1.91). Catalysed by decaprenyl-diphosphate synthase subunit 1: qless (105831936); decaprenyl-diphosphate synthase subunit 2: Pdss2 (105828480).
  trans,trans-Farnesyl diphosphate <=> S-Farnesyl protein. trans,trans-Farnesyl diphosphate + Protein-cysteine <=> S-Farnesyl protein + Diphosphate (R09844, EC 2.5.1.58). Catalysed by protein farnesyltransferase subunit beta: Fntb (105838194); protein farnesyltransferase/geranylgeranyltransferase type-1 subunit alpha: Fnta (105834524).
  S-Farnesyl protein <=> Protein C-terminal S-farnesyl-L-cysteine. S-Farnesyl protein + H2O <=> Protein C-terminal S-farnesyl-L-cysteine + Peptide (R09845, EC 3.4.24.84). Catalysed by STE24 endopeptidase: 105839012; intramembrane prenyl-peptidase: Sras (105829025).
  Protein C-terminal S-farnesyl-L-cysteine <=> Protein C-terminal S-farnesyl-L-cysteine methyl ester. S-Adenosyl-L-methionine + Protein C-terminal S-farnesyl-L-cysteine <=> S-Adenosyl-L-homocysteine + Protein C-terminal S-farnesyl-L-cysteine methyl ester (R04496, EC 2.1.1.100). Catalysed by protein-S-isoprenylcysteine O-methyltransferase: ste14 (105837712).
  Farnesylcysteine <=> 2-trans,6-trans-Farnesal. Farnesylcysteine + Oxygen + H2O <=> 2-trans,6-trans-Farnesal + L-Cysteine + Hydrogen peroxide (R09562, EC 1.8.3.5, 1.8.3.6). Catalysed by prenylcysteine oxidase / farnesylcysteine lyase: 105831429.
  Acyl-carrier protein + Malonyl-CoA <=> Malonyl-[acyl-carrier protein]. Malonyl-CoA + Acyl-carrier protein <=> CoA + Malonyl-[acyl-carrier protein] (R01626, EC 2.3.1.39). Catalysed by [acyl-carrier-protein] S-malonyltransferase: beg (105834852).
  Acetyl-CoA + Oxaloacetate <=> Citrate. ATP + Citrate + CoA <=> ADP + Orthophosphate + Acetyl-CoA + Oxaloacetate (R00352, EC 2.3.3.8). Catalysed by ATP citrate (pro-S)-lyase: ATPCL (105839063).
  Acetyl-CoA <=> Malonyl-CoA. ATP + Acetyl-CoA + HCO3- <=> ADP + Orthophosphate + Malonyl-CoA (R00742, EC 6.4.1.2). Catalysed by acetyl-CoA carboxylase / biotin carboxylase 1: ACC (105832247).
  Acetaldehyde <=> Acetate. Acetaldehyde + NAD+ + H2O <=> Acetate + NADH + H+ (R00710, EC 1.2.1.3). Catalysed by aldehyde dehydrogenase (NAD+): 105837342, Aldh (105839745); aldehyde dehydrogenase family 7 member A1: Aldh7A1 (105833498).
  Acetate <=> Acetyl-CoA. ATP + Acetate + CoA <=> AMP + Diphosphate + Acetyl-CoA (R00235, EC 6.2.1.1). Catalysed by acetyl-CoA synthetase: AcCoAS (105836085).
  Propanoyl-CoA + Acetyl-CoA <=> 2-Methylacetoacetyl-CoA. Propanoyl-CoA + Acetyl-CoA <=> CoA + 2-Methylacetoacetyl-CoA (R00927, EC 2.3.1.16). Catalysed by acetyl-CoA acyltransferase 2: yip2; acetyl-CoA acyltransferase: Mtpbeta.
  trans-Cinnamate <=> Cinnamoyl-CoA. ATP + trans-Cinnamate + CoA <=> AMP + Diphosphate + Cinnamoyl-CoA (R02255, EC 6.2.1.12). Catalysed by 4-coumarate--CoA ligase: 105828258, 105828535, 105828536, 105829006, 105829101, 105829323, 105830778, 105830977, 105832226, 105834305, 105834306, 105834885, 105837550, 105837631, 105838027, 105838028, 105838029.
  Very-long-chain acyl-CoA + Malonyl-CoA <=> Very-long-chain 3-oxoacyl-CoA. Very-long-chain acyl-CoA + Malonyl-CoA <=> Very-long-chain 3-oxoacyl-CoA + CO2 + CoA (R10825, EC 2.3.1.199). Catalysed by elongation of very long chain fatty acids protein 6: Baldspot (105836639); elongation of very long chain fatty acids protein 4: sit (105829987), 105833246, 105836326, 105839655, 105840549; elongation of very long chain fatty acids protein 7: 105829383, 105829984, bond (105829985), 105829986, 105833908, 105834487, 105837346, 105837347, 105839441.
  Malonyl-CoA <=> Dodecanoyl-[acyl-carrier protein]. Malonyl-CoA + Acetyl-CoA <=> Dodecanoyl-[acyl-carrier protein] (R11671). Catalysed by [acyl-carrier-protein] S-malonyltransferase: beg.
  4-Hydroxybenzoate + all-trans-Nonaprenyl diphosphate <=> 3-Nonaprenyl-4-hydroxybenzoate. all-trans-Nonaprenyl diphosphate + 4-Hydroxybenzoate <=> Diphosphate + 3-Nonaprenyl-4-hydroxybenzoate (R07273, EC 2.5.1.39). Catalysed by 4-hydroxybenzoate polyprenyltransferase: Coq2.
  L-Aspartate <=> Oxaloacetate. L-Aspartate + 2-Oxoglutarate <=> Oxaloacetate + L-Glutamate (R00355, EC 2.6.1.1). Catalysed by aspartate aminotransferase, cytoplasmic: Got1; aspartate aminotransferase, mitochondrial: Got2.
  Pyruvate <=> Phosphoenolpyruvate. ATP + Pyruvate <=> ADP + Phosphoenolpyruvate (R00200, EC 2.7.1.40). Catalysed by pyruvate kinase: 105834558.
  Pyruvate <=> Acetyl-CoA. Pyruvate + CoA + NAD+ <=> Acetyl-CoA + CO2 + NADH + H+ (R00209, EC 1.2.1.104). Catalysed by pyruvate dehydrogenase E1 component subunit alpha: 105827807; pyruvate dehydrogenase E1 component subunit beta: 105832772, Pdhb (105834910); dihydrolipoyl dehydrogenase: 105833011; pyruvate dehydrogenase E2 component (dihydrolipoyllysine-residue acetyltransferase): 105831494, muc (105840981).
  Oxaloacetate <=> Phosphoenolpyruvate. GTP + Oxaloacetate <=> GDP + Phosphoenolpyruvate + CO2 (R00431, EC 4.1.1.32). Catalysed by phosphoenolpyruvate carboxykinase (GTP): 105830237.
  Oxaloacetate <=> Phosphoenolpyruvate. ITP + Oxaloacetate <=> IDP + Phosphoenolpyruvate + CO2 (R00726, EC 4.1.1.32). Catalysed by phosphoenolpyruvate carboxykinase (GTP): 105830237.
  Caffeate <=> Caffeoyl-CoA. ATP + Caffeate + CoA <=> AMP + Diphosphate + Caffeoyl-CoA (R01943, EC 6.2.1.12). Catalysed by 4-coumarate--CoA ligase: 105828258, 105828535, 105828536, 105829006, 105829101, 105829323, 105830778, 105830977, 105832226, 105834305, 105834306, 105834885, 105837550, 105837631, 105838027, 105838028, 105838029.
  Ferulate <=> Feruloyl-CoA. ATP + Ferulate + CoA <=> AMP + Diphosphate + Feruloyl-CoA (R02194, EC 6.2.1.12). Catalysed by 4-coumarate--CoA ligase: 105828258, 105828535, 105828536, 105829006, 105829101, 105829323, 105830778, 105830977, 105832226, 105834305, 105834306, 105834885, 105837550, 105837631, 105838027, 105838028, 105838029.
  Sinapyl alcohol <=> Syringyl lignin (R03919, EC 1.11.1.7). Catalysed by peroxidase: 105828584; peroxiredoxin 6: Prx6a (105831695).
  Sinapate <=> Sinapoyl-CoA. ATP + Sinapate + CoA <=> AMP + Diphosphate + Sinapoyl-CoA (R02221, EC 6.2.1.12). Catalysed by 4-coumarate--CoA ligase: 105828258, 105828535, 105828536, 105829006, 105829101, 105829323, 105830778, 105830977, 105832226, 105834305, 105834306, 105834885, 105837550, 105837631, 105838027, 105838028, 105838029.
  5-Hydroxyferulic acid <=> 5-Hydroxyferuloyl-CoA. 5-Hydroxyferulic acid + CoA + ATP <=> 5-Hydroxyferuloyl-CoA + AMP + Diphosphate (R06583, EC 6.2.1.12). Catalysed by 4-coumarate--CoA ligase: 105828258, 105828535, 105828536, 105829006, 105829101, 105829323, 105830778, 105830977, 105832226, 105834305, 105834306, 105834885, 105837550, 105837631, 105838027, 105838028, 105838029.
  3,4-Dihydroxy-L-phenylalanine <=> Dopamine. 3,4-Dihydroxy-L-phenylalanine <=> Dopamine + CO2 (R02080, EC 4.1.1.28). Catalysed by aromatic-L-amino-acid/L-tryptophan decarboxylase: 105829430, Ddc.
  L-Tyrosine <=> 3-(4-Hydroxyphenyl)pyruvate. L-Tyrosine + 2-Oxoglutarate <=> 3-(4-Hydroxyphenyl)pyruvate + L-Glutamate (R00734, EC 2.6.1.1, 2.6.1.5). Catalysed by tyrosine aminotransferase: Tat, 118648053; aspartate aminotransferase, cytoplasmic: Got1; aspartate aminotransferase, mitochondrial: Got2.
  L-Tyrosine <=> Tyramine. L-Tyrosine <=> Tyramine + CO2 (R00736, EC 4.1.1.28). Catalysed by aromatic-L-amino-acid/L-tryptophan decarboxylase: 105829430, Ddc.
  L-Tyrosine <=> 3,4-Dihydroxy-L-phenylalanine. L-Tyrosine + Tetrahydrobiopterin + Oxygen <=> 3,4-Dihydroxy-L-phenylalanine + 4a-Hydroxytetrahydrobiopterin (R07212, EC 1.14.16.2). Catalysed by tyrosine 3-monooxygenase: ple (105838942).
  Coniferyl alcohol <=> Guaiacyl lignin (R02596, EC 1.11.1.7). Catalysed by peroxidase: 105828584; peroxiredoxin 6: Prx6a.
  4-Coumaryl alcohol <=> p-Hydroxyphenyl lignin (R04007, EC 1.11.1.7). Catalysed by peroxidase: 105828584; peroxiredoxin 6: Prx6a.
  Dimethylallyl diphosphate <=> tRNA containing 6-isopentenyladenosine. Dimethylallyl diphosphate + tRNA adenine <=> Diphosphate + tRNA containing 6-isopentenyladenosine (R01122, EC 2.5.1.75). Catalysed by tRNA dimethylallyltransferase: 105833570.
  Menaquinol <=> 2,3-Epoxymenaquinone. 2,3-Epoxymenaquinone + Gla protein + H2O <=> Menaquinol + Gla protein precursor + CO2 + Oxygen (R09991, EC 4.1.1.90). Catalysed by vitamin K-dependent gamma-carboxylase: GC (105840699).
  Menaquinone <=> 2,3-Epoxymenaquinone. 2,3-Epoxymenaquinone + Dithiothreitol <=> Menaquinone + Oxidized dithiothreitol + H2O (R09992, EC 1.17.4.4). Catalysed by vitamin-K-epoxide reductase (warfarin-sensitive): Vkor (105838573).
  Phylloquinone <=> Vitamin K1 epoxide. Phylloquinone + Oxidized dithiothreitol + H2O <=> Vitamin K1 epoxide + Dithiothreitol (R03511, EC 1.17.4.4). Catalysed by vitamin-K-epoxide reductase (warfarin-sensitive): Vkor.
  Phylloquinol <=> Vitamin K1 epoxide. Gla protein + Vitamin K1 epoxide + H2O <=> Gla protein precursor + Phylloquinol + CO2 + Oxygen (R05144, EC 4.1.1.90). Catalysed by vitamin K-dependent gamma-carboxylase: GC.
  L-Histidine <=> Histamine. L-Histidine <=> Histamine + CO2 (R01167, EC 4.1.1.22). Catalysed by histidine decarboxylase: Hdc (105836992).
  L-Glutamate <=> 2-Oxoglutarate. 2 L-Glutamate + NAD+ <=> L-Glutamine + 2-Oxoglutarate + NADH + H+ (R00093, EC 1.4.1.14). Catalysed by glutamate synthase (NADH): 105838501.
  2-Oxoglutarate <=> Succinyl-CoA. 2-Oxoglutarate + CoA + NAD+ <=> Succinyl-CoA + CO2 + NADH + H+ (R08549, EC 1.2.1.105). Catalysed by 2-oxoglutarate dehydrogenase E1 component: 105835682, Nc73EF (105838111); dihydrolipoyl dehydrogenase: 105833011; 2-oxoglutarate dehydrogenase E2 component (dihydrolipoamide succinyltransferase): 105839600, 105840663.
  L-Glutamate <=> L-Glutamyl 5-phosphate. ATP + L-Glutamate <=> ADP + L-Glutamyl 5-phosphate (R00239, EC 2.7.2.11). Catalysed by delta-1-pyrroline-5-carboxylate synthetase: P5CS (105831058).
  Uroporphyrinogen I <=> Coproporphyrinogen I. Uroporphyrinogen I <=> Coproporphyrinogen I + 4 CO2 (R04972, EC 4.1.1.37). Catalysed by uroporphyrinogen decarboxylase: Urod.
  Coproporphyrinogen III <=> Coproporphyrin III. Coproporphyrinogen III + 3 Oxygen <=> Coproporphyrin III + 3 Hydrogen peroxide (R04178, EC 1.3.3.15). Catalysed by protoporphyrinogen/coproporphyrinogen III oxidase: Ppox.
  Heme <=> Biliverdin. Heme + 3 [Reduced NADPH---hemoprotein reductase] + 3 Oxygen <=> Biliverdin + CO + Fe2+ + 3 [Oxidized NADPH---hemoprotein reductase] + 3 H2O (R00311, EC 1.14.14.18). Catalysed by heme oxygenase 2: Ho (105833395).
  Heme <=> Heme O. Heme + H2O + trans,trans-Farnesyl diphosphate <=> Heme O + Diphosphate (R07411, EC 2.5.1.141). Catalysed by heme o synthase: Cox10 (105838858).
  Heme O <=> Heme A. Heme O + H2O + 2 Acceptor <=> Heme A + 2 Reduced acceptor (R07412, EC 1.17.99.9). Catalysed by heme a synthase: 105828949.
  3-Phospho-D-glycerate <=> 3-Phospho-D-glyceroyl phosphate. ATP + 3-Phospho-D-glycerate <=> ADP + 3-Phospho-D-glyceroyl phosphate (R01512, EC 2.7.2.3). Catalysed by phosphoglycerate kinase: Pgk (105832955).
  3-Phospho-D-glycerate <=> 3-Phosphonooxypyruvate. 3-Phospho-D-glycerate + NAD+ <=> 3-Phosphonooxypyruvate + NADH + H+ (R01513, EC 1.1.1.95). Catalysed by D-3-phosphoglycerate dehydrogenase / 2-oxoglutarate reductase: 105837841.
  L-Serine <=> Pyruvate. L-Serine <=> Pyruvate + Ammonia (R00220, EC 4.3.1.19). Catalysed by threonine dehydratase: Srr (105834739).
  L-Serine <=> O-Phospho-L-serine. O-Phospho-L-serine + H2O <=> L-Serine + Orthophosphate (R00582, EC 3.1.3.3). Catalysed by phosphoserine phosphatase: aay (105830483).
  O-Phospho-L-serine <=> 3-Phosphonooxypyruvate. O-Phospho-L-serine + 2-Oxoglutarate <=> 3-Phosphonooxypyruvate + L-Glutamate (R04173, EC 2.6.1.52). Catalysed by phosphoserine aminotransferase: 105834559.
  L-Serine <=> L-Cysteine. L-Serine + Hydrogen sulfide <=> L-Cysteine + H2O (R00891, EC 4.2.1.22). Catalysed by cystathionine beta-synthase: Cbs (105830356).
  L-Serine <=> L-Cystathionine. L-Serine + L-Homocysteine <=> L-Cystathionine + H2O (R01290, EC 4.2.1.22). Catalysed by cystathionine beta-synthase: Cbs.
  L-Cystathionine <=> L-Cysteine. L-Cystathionine + H2O <=> L-Cysteine + Ammonia + 2-Oxobutanoate (R01001, EC 4.4.1.1). Catalysed by cystathionine gamma-lyase: Cth (105831436).
  L-Cystathionine <=> L-Homocysteine. L-Cystathionine + H2O <=> L-Homocysteine + Ammonia + Pyruvate (R01286, EC 4.4.1.13). Catalysed by kynurenine---oxoglutarate transaminase / cysteine-S-conjugate beta-lyase / glutamine---phenylpyruvate transaminase: Kyat (105834301).
  2-Oxo-5-methylthiopentanoic acid <=> Homomethionine. 2-Oxo-5-methylthiopentanoic acid + L-Amino acid <=> Homomethionine + 2-Oxo acid (R08622, EC 2.6.1.-). Catalysed by branched-chain amino acid aminotransferase: Bcat.
  L-Homocysteine <=> L-Methionine. S-Methyl-L-methionine + L-Homocysteine <=> 2 L-Methionine (R11063, EC 2.1.1.10). Catalysed by homocysteine S-methyltransferase: 105828563, 105835840.
  D-Glycerate <=> 2-Phospho-D-glycerate. D-Glycerate + ATP <=> 2-Phospho-D-glycerate + ADP (R08572, EC 2.7.1.165). Catalysed by glycerate 2-kinase: 105828848, 105841154.
  2-Phospho-D-glycerate <=> Phosphoenolpyruvate. 2-Phospho-D-glycerate <=> Phosphoenolpyruvate + H2O (R00658, EC 4.2.1.11). Catalysed by enolase 1/2/3: Eno (105828664).
  2-Phospho-D-glycerate <=> 3-Phospho-D-glycerate (R01518, EC 5.4.2.11). Catalysed by 2,3-bisphosphoglycerate-dependent phosphoglycerate mutase: Pglym78 (105828389).
  Ammonia <=> L-Glutamine. L-Glutamine + H2O <=> L-Glutamate + Ammonia (R00256, EC 3.5.1.2, 6.3.5.5). Catalysed by glutaminase: GLS (105834133); carbamoyl-phosphate synthase / aspartate carbamoyltransferase / dihydroorotase: rudimentary.
  L-Proline <=> (S)-1-Pyrroline-5-carboxylate. L-Proline + NAD+ <=> (S)-1-Pyrroline-5-carboxylate + NADH + H+ (R01248, EC 1.5.1.2). Catalysed by pyrroline-5-carboxylate reductase: 105832449, P5cr (105835872).
  L-Proline <=> (S)-1-Pyrroline-5-carboxylate. L-Proline + NADP+ <=> (S)-1-Pyrroline-5-carboxylate + NADPH + H+ (R01251, EC 1.5.1.2). Catalysed by pyrroline-5-carboxylate reductase: 105832449, P5cr.
  L-Proline <=> (S)-1-Pyrroline-5-carboxylate. L-Proline + Quinone <=> (S)-1-Pyrroline-5-carboxylate + Hydroquinone (R01253, EC 1.5.5.2). Catalysed by proline dehydrogenase: slgA (105836038).
  ATP + Glycerol <=> ADP + sn-Glycerol 3-phosphate (R00847, EC 2.7.1.30). Catalysed by glycerol kinase: Gk1 (105829755), 105833543, Gk2 (105837775).
  ADP <=> ATP. ATP + H2O <=> ADP + Orthophosphate (R00086, EC 3.6.1.15). Catalysed by nucleoside-triphosphatase: 105840236.
  ATP + 1-Acylglycerol <=> ADP + 1-Acyl-sn-glycerol 3-phosphate (R02757, EC 2.7.1.94). Catalysed by acylglycerol kinase: Mulk (105839051).
  Links 1-Acylglycerol and Glycerol. 1-Acylglycerol + H2O <=> Glycerol + Fatty acid (R01351, EC 3.1.1.23). Catalysed by abhydrolase domain-containing protein 16A: 105832145.
  Links Glycerol and D-Glyceraldehyde. Glycerol + NAD+ <=> D-Glyceraldehyde + NADH + H+ (R01036, EC 1.1.1.21). Catalysed by aldehyde reductase: 105838529.
  Links D-Glyceraldehyde and D-Glycerate. D-Glyceraldehyde + NAD+ + H2O <=> D-Glycerate + NADH + H+ (R01752, EC 1.2.1.3). Catalysed by aldehyde dehydrogenase (NAD+): 105837342, Aldh; aldehyde dehydrogenase family 7 member A1: Aldh7A1.
  Links Triacylglycerol and 1,2-Diacyl-sn-glycerol. Triacylglycerol + H2O <=> 1,2-Diacyl-sn-glycerol + Fatty acid (R02250, EC 3.1.1.3). Catalysed by pancreatic triacylglycerol lipase: 105834123, 105835638, 105835704, 105836715, 105838205, 105841025; patatin-like phospholipase domain-containing protein 2: bmm (105831282).
  1,2-Diacyl-sn-glycerol <=> Phosphatidate. Phosphatidate + H2O <=> 1,2-Diacyl-sn-glycerol + Orthophosphate (R02239, EC 3.1.3.4). Catalysed by phospholipid phosphatase: 105829990; phosphatidate phosphatase LPIN: Lpin (105839866); diacylglycerol diphosphate phosphatase / phosphatidate phosphatase: 105828392.
  Phosphatidylserine <=> Phosphatidylethanolamine. Phosphatidylserine <=> Phosphatidylethanolamine + CO2 (R02055, EC 4.1.1.65). Catalysed by phosphatidylserine decarboxylase: Pisd (105833903).
  Phosphatidylethanolamine <=> Phosphatidate. Phosphatidylethanolamine + H2O <=> Ethanolamine + Phosphatidate (R02051, EC 3.1.4.4). Catalysed by phospholipase D1/2: Pld (105830415); phospholipase D3/4: 105832245.
  Phosphatidate <=> CDP-diacylglycerol. CTP + Phosphatidate <=> Diphosphate + CDP-diacylglycerol (R01799, EC 2.7.7.41). Catalysed by phosphatidate cytidylyltransferase: Cds (105835217).
  Phosphatidylcholine <=> Phosphatidate. Phosphatidylcholine + H2O <=> Phosphatidate + Choline (R01310, EC 3.1.4.4). Catalysed by phospholipase D1/2: Pld; phospholipase D3/4: 105832245.
  Phosphatidate <=> 1-Acyl-sn-glycerol 3-phosphate. Phosphatidate + CoA <=> 1-Acyl-sn-glycerol 3-phosphate + Acyl-CoA (R02241, EC 2.3.1.51). Catalysed by lysophosphatidate acyltransferase: Agpat1 (105830417); lysocardiolipin and lysophospholipid acyltransferase: 105829920; lysophospholipid acyltransferase 1/2: oys (105833383); lysophosphatidic acid acyltransferase / lysophosphatidylinositol acyltransferase: 105831321.
  1,2-Diacyl-sn-glycerol <=> Phosphatidate. ATP + 1,2-Diacyl-sn-glycerol <=> ADP + Phosphatidate (R02240, EC 2.7.1.107). Catalysed by diacylglycerol kinase (ATP): 105829137, 105832020, Dgkepsilon (105833701), Dgk (105834565), rdgA (105837153).
  Links Triacylglycerol and 1,2-Diacyl-sn-glycerol. Triacylglycerol + CoA <=> 1,2-Diacyl-sn-glycerol + Acyl-CoA (R02251, EC 2.3.1.20). Catalysed by diacylglycerol O-acyltransferase 1: mdy (105833565).
